Scybalousia_sp900543675_corn_gapFilled_adapted (ParkinsonLab/Chicken_microbiome): glycolysis I (from glucose 6-phosphate)
Organism: an organism or community that the file does not name
21 reactions and 7 genes.
The model file names no subsystems; reactions are grouped by the subsystem or pathway that their identifiers have in BiGG, VMH, KEGG or MetaCyc, so a group may be only a fragment of its pathway.

reaction | equation | compartment | EC | gene rule | PMID
rxn00459_c0: 2-phospho-D-glycerate hydro-lyase (phosphoenolpyruvate-forming) | 2-Phospho-D-glycerate <-> H2O + Phosphoenolpyruvate | cytosol | 4.2.1.11 | k141_334_3498_2287 | -
rxn00148_c0: ATP:pyruvate 2-O-phosphotransferase | H+ + ADP + Phosphoenolpyruvate -> ATP + Pyruvate | cytosol | 2.7.1.40 | k141_637_10565_9168 | -
rxn00304_c0: GTP:pyruvate 2-O-phosphotransferase | H+ + Phosphoenolpyruvate + GDP -> Pyruvate + GTP | cytosol | 2.7.1.40 | k141_637_10565_9168 | -
rxn00411_c0: CTP:pyruvate 2-O-phosphotransferase | H+ + Phosphoenolpyruvate + CDP -> Pyruvate + CTP | cytosol | 2.7.1.40 | k141_637_10565_9168 | -
rxn00460_c0: UTP:pyruvate 2-O-phosphotransferase | H+ + Phosphoenolpyruvate + UDP -> Pyruvate + UTP | cytosol | 2.7.1.40 | k141_637_10565_9168 | -
rxn00517_c0: ITP:pyruvate 2-O-phosphotransferase | H+ + Phosphoenolpyruvate + IDP -> Pyruvate + ITP | cytosol | 2.7.1.40 | k141_637_10565_9168 | -
rxn00840_c0: dATP:pyruvate 2-O-phosphotransferase | H+ + Phosphoenolpyruvate + dADP -> Pyruvate + dATP | cytosol | 2.7.1.40 | k141_637_10565_9168 | -
rxn01354_c0: dGTP:pyruvate 2-O-phosphotransferase | H+ + Phosphoenolpyruvate + dGDP -> Pyruvate + dGTP | cytosol | 2.7.1.40 | k141_637_10565_9168 | -
rxn01667_c0: NTP:pyruvate O2-phosphotransferase | H+ + Phosphoenolpyruvate + NDP -> Pyruvate + NTP | cytosol | 2.7.1.40 | k141_637_10565_9168 | -
rxn00558_c0: D-glucose-6-phosphate aldose-ketose-isomerase | D-glucose-6-phosphate <-> D-fructose-6-phosphate | cytosol | 5.3.1.9 | k141_747_4523_3357 | -
rxn02380_c0: beta-D-Glucose 6-phosphate ketol-isomerase | beta-D-Glucose 6-phosphate <-> D-fructose-6-phosphate | cytosol | 5.3.1.9 | k141_747_4523_3357 | -
rxn00786_c0: D-fructose-1,6-bisphosphate D-glyceraldehyde-3-phosphate-lyase (glycerone-phosphate-forming) | D-fructose-1,6-bisphosphate <-> Glyceraldehyde3-phosphate + Glycerone-phosphate | cytosol | 4.1.2.13, 4.1.2.7 | k141_491_3360_4187 | -
rxn01334_c0: Sedoheptulose 1,7-bisphosphate D-glyceraldehyde-3-phosphate-lyase | Sedoheptulose 1,7-bisphosphate <-> D-Erythrose4-phosphate + Glycerone-phosphate | cytosol | 4.1.2.13, 4.1.2.7 | k141_491_3360_4187 | -
rxn01870_c0: D-Fructose 1-phosphate D-glyceraldehyde-3-phosphate-lyase | D-fructose-1-phosphate <-> Glycerone-phosphate + D-Glyceraldehyde | cytosol | 4.1.2.13, 4.1.2.7 | k141_491_3360_4187 | -
rxn15116_c0: beta-D-fructose-1,6-bisphosphate D-glyceraldehyde-3-phosphate-lyase (glycerone-phosphate-forming) | 1,6-di-O-phosphonato-beta-D-fructofuranose <-> Glyceraldehyde3-phosphate + Glycerone-phosphate | cytosol | 4.1.2.13, 4.1.2.7 | k141_491_3360_4187 | -
rxn00781_c0: D-Glyceraldehyde-3-phosphate:NAD+ oxidoreductase(phosphorylating) | Phosphate + NAD + Glyceraldehyde3-phosphate <-> H+ + NADH + 1,3-Bisphospho-D-glycerate | cytosol | 1.2.1.12 | k141_473_6720_5716 | -
rxn01100_c0: ATP:3-phospho-D-glycerate 1-phosphotransferase | ATP + 3-Phosphoglycerate <-> ADP + 1,3-Bisphospho-D-glycerate | cytosol | 2.7.2.3 | k141_473_5605_4433 | -
rxn01106_c0: 2-Phospho-D-glycerate 2,3-phosphomutase | 2-Phospho-D-glycerate <-> 3-Phosphoglycerate | cytosol | 5.4.2.12 | k141_782_34867_33365 | -
rxn01977_c0: alpha-D-Glucose 6-phosphate ketol-isomerase | D-glucose-6-phosphate <-> beta-D-Glucose 6-phosphate | cytosol | 5.3.1.9 | k141_747_4523_3357 | -
rxn02936_c0: 3-Phospho-D-erythronate hydro-lyase | 3-Phospho-D-erythronate <-> H2O + Phosphoenol-4-deoxy-3-tetrulosonate | cytosol | 4.2.1.11 | k141_334_3498_2287 | -
rxn15364_c0: alpha-D-Glucose 6-phosphate ketol-isomerase | 6-O-phosphonato-alpha-D-glucopyranose <-> 6-O-phosphonato-beta-D-fructofuranose | cytosol | 5.3.1.9 | k141_747_4523_3357 | -

Genes: k141_637_10565_9168, k141_334_3498_2287, k141_747_4523_3357, k141_473_6720_5716, k141_491_3360_4187, k141_473_5605_4433, k141_782_34867_33365